One subsystem of AGORA2 Staphylococcus epidermidis NIH06004, a genome-scale metabolic model of Staphylococcus epidermidis NIH06004, version 2.01: 6 reactions and 10 genes.

1. 2-hydroxyglutarate dehydrogenase, EC 1.1.99.2
   2-Oxoglutarate + H+ + NADH ⇌ 2-hydroxyglutarate + NAD+  (cytosol)
   Genes: WP_002504915.1

2. acetolactate decarboxylase, EC 4.1.1.5
   (S)-2-Acetolactate + H+ → (R)-Acetoin + CO2  (cytosol)
   Genes: budA [WP_001830626.1] or HMPREF1389_RS10515

3. acetoin dehydrogenase complex, EC 2.3.1.190
   (R)-Acetoin + CoA + NAD+ ⇌ Acetaldehyde + Acetyl-CoA + H+ + NADH  (cytosol)
   Genes: HMPREF1389_RS09755 and HMPREF1389_RS09750 and HMPREF1389_RS09745 and HMPREF1389_RS09740

4. R R butanediol dehydrogenase, EC 1.1.1.4
   R R 2 3 Butanediol + NAD+ ⇌ (R)-Acetoin + H+ + NADH  (cytosol)
   Genes: HMPREF1389_RS10045

5. acyl-CoA dehydrogenase (butanoyl-CoA), EC 1.3.8.1
   crotonoyl-CoA(4-) + H+ + NADH ⇌ Butanoyl-CoA + NAD+  (cytosol)
   Genes: HMPREF1389_RS11795

6. (S,S)-Butane-2,3-diol:NAD+ oxidoreductase, EC 1.1.1.76
   (S,S)-2,3-Butanediol + NAD+ ⇌ (S)-Acetoin + H+ + NADH  (cytosol)
   Genes: HMPREF1389_RS09495

Genes: WP_002504915.1, budA, HMPREF1389_RS10515, HMPREF1389_RS11795, HMPREF1389_RS09755, HMPREF1389_RS09750, HMPREF1389_RS09745, HMPREF1389_RS09740, HMPREF1389_RS10045, HMPREF1389_RS09495

Subsystem: Butanoate metabolism